A KEGG organism pathway
Organism: Pseudomonas tremae (Prokaryotes > Bacteria > other Gammaproteobacteria > Pseudomonas)
The steps and any description are KEGG's general ones. This genome's genes are matched to them by orthology.
Only part of this genome's gene assignments is listed here.

Reactions
2-Oxo-2,3-dihydrofuran-5-acetate => 3-Oxoadipate. 2-Oxo-2,3-dihydrofuran-5-acetate + H2O <=> 3-Oxoadipate (R02991, EC 3.1.1.24). Catalysed by 3-oxoadipate enol-lactonase: pcaD (I9H09_11615).
3,4-Dihydroxybenzoate => 3-Carboxy-cis,cis-muconate. 3,4-Dihydroxybenzoate + Oxygen <=> 3-Carboxy-cis,cis-muconate (R01631, EC 1.13.11.3). Catalysed by protocatechuate 3,4-dioxygenase, alpha subunit: pcaG (I9H09_14880); protocatechuate 3,4-dioxygenase, beta subunit: pcaH (I9H09_14885).
3-Carboxy-cis,cis-muconate => 2-Carboxy-2,5-dihydro-5-oxofuran-2-acetate. 2-Carboxy-2,5-dihydro-5-oxofuran-2-acetate <=> 3-Carboxy-cis,cis-muconate (R03307, EC 5.5.1.2). Catalysed by 3-carboxy-cis,cis-muconate cycloisomerase: I9H09_14870.
2-Carboxy-2,5-dihydro-5-oxofuran-2-acetate => 2-Oxo-2,3-dihydrofuran-5-acetate. 2-Carboxy-2,5-dihydro-5-oxofuran-2-acetate <=> 2-Oxo-2,3-dihydrofuran-5-acetate + CO2 (R03470, EC 4.1.1.44). Catalysed by 4-carboxymuconolactone decarboxylase: pcaC (I9H09_14865), I9H09_19625.
4-Hydroxybenzoate => 3,4-Dihydroxybenzoate. 4-Hydroxybenzoate + Oxygen + NADPH + H+ <=> 3,4-Dihydroxybenzoate + NADP+ + H2O (R01298, EC 1.14.13.2). Catalysed by p-hydroxybenzoate 3-monooxygenase: pobA (I9H09_08430).
epsilon-Caprolactone => 6-Hydroxyhexanoic acid. epsilon-Caprolactone + H2O <=> 6-Hydroxyhexanoic acid (R03751, EC 3.1.1.17). Catalysed by gluconolactonase: I9H09_05535.
1-Hydroxymethylnaphthalene => 1-Naphthaldehyde. 1-Hydroxymethylnaphthalene + NAD+ <=> 1-Naphthaldehyde + NADH + H+ (R06917, EC 1.1.1.1). Catalysed by alcohol dehydrogenase: yiaY (I9H09_18745).
(2-Naphthyl)methanol => 2-Naphthaldehyde. (2-Naphthyl)methanol + NAD+ <=> 2-Naphthaldehyde + NADH + H+ (R06927, EC 1.1.1.1). Catalysed by alcohol dehydrogenase: yiaY.

This pathway is Degradation of aromatic compounds - Pseudomonas tremae.
KEGG pathway ptre01220
Class: Pathway map
